palmitate biosynthesis II (type II fatty acid synthase) in an organism or community that the file does not name
Subsystem of 4_gapfilling_aucome (AuReMe/MeneVal), a genome-scale metabolic model of an organism or community that the file does not name. It holds 29 reactions and 8 genes.

1. Long-chain-fatty-acid--CoA ligase
   laurate + coenzyme A + ATP -> lauroyl-CoA + diphosphate + AMP  (cytosol)
   Genes: (c2209) or (c3109)

2. acetoacetyl-[acyl-carrier protein] reductase
   an acetoacetyl-[acp] + NADPH + H+ -> a (3R)-3-hydroxybutanoyl-[acp] + NADP+  (cytosol)
   Genes: c1187

3. (3R)-3-hydroxybutanoyl-[acyl-carrier-protein] hydratase
   a (3R)-3-hydroxybutanoyl-[acp] -> H2O + a (2E)-but-2-enoyl-[acp]  (cytosol)
   Genes: c1090

4. crotonyl-[acp] reductase
   a (2E)-but-2-enoyl-[acp] + NADH + H+ -> a butanoyl-[acp] + NAD+  (cytosol)
   Genes: c1759

5. 3-oxo-hexanoyl-[acyl-carrier protein] synthase
   a butanoyl-[acp] + a malonyl-[acp] + H+ -> a 3-oxohexanoyl-[acp] + CO2 + a soluble [acyl-carrier protein]  (cytosol)
   Genes: (c2869) or (c1360) or (c1365)

6. 3-hydroxyhexanoyl-[acyl-carrier protein] reductase
   a 3-oxohexanoyl-[acp] + H+ + NADPH -> a (3R)-3-hydroxyhexanoyl-[acp] + NADP+  (cytosol)
   Genes: c1187

7. 3-hydroxydecanoyl-[acyl-carrier-protein] dehydratase
   a (3R)-3-hydroxyhexanoyl-[acp] -> a (2E)-hex-2-enoyl-[acp] + H2O  (cytosol)
   Genes: c1090

8. trans hex-2-enoyl-[acp]-reductase
   a (2E)-hex-2-enoyl-[acp] + H+ + NADH -> a hexanoyl-[acp] + NAD+  (cytosol)
   Genes: c1759

9. 3-oxo-octanoyl-[acyl-carrier protein] synthase
   a hexanoyl-[acp] + H+ + a malonyl-[acp] -> a 3-oxooctanoyl-[acp] + CO2 + a soluble [acyl-carrier protein]  (cytosol)
   Genes: (c1365) or (c2869) or (c1360)

10. 3-oxo-octanoyl-[acyl-carrier protein] reductase
   a 3-oxooctanoyl-[acp] + H+ + NADPH -> a (3R)-3-hydroxyoctanoyl-[acp] + NADP+  (cytosol)
   Genes: c1187

11. 3-hydroxydecanoyl-[acyl-carrier-protein] dehydratase
   a (3R)-3-hydroxyoctanoyl-[acp] -> a (2E)-oct-2-enoyl-[acp] + H2O  (cytosol)
   Genes: c1090

12. trans oct-2-enoyl-[acp] reductase
   NADH + H+ + a (2E)-oct-2-enoyl-[acp] -> an octanoyl-[acp] + NAD+  (cytosol)
   Genes: c1759

13. 3-oxo-decanoyl-[acyl-carrier protein] synthase
   a malonyl-[acp] + H+ + an octanoyl-[acp] -> a 3-oxodecanoyl-[acp] + a soluble [acyl-carrier protein] + CO2  (cytosol)
   Genes: (c1365) or (c2869) or (c1360)

14. 3-oxo-decanoyl-[acyl-carrier protein] reductase
   a 3-oxodecanoyl-[acp] + NADPH + H+ -> a (3R)-3-hydroxydecanoyl-[acp] + NADP+  (cytosol)
   Genes: c1187

15. 3-hydroxydecanoyl-[acyl-carrier-protein] dehydratase
   a (3R)-3-hydroxydecanoyl-[acp] -> a (2E)-dec-2-enoyl-[acp] + H2O  (cytosol)
   Genes: c1090

16. trans-Δ2-decenoyl-[acp]-reductase
   NADH + a (2E)-dec-2-enoyl-[acp] + H+ -> NAD+ + a decanoyl-[acyl-carrier protein]  (cytosol)
   Genes: c1759

17. 3-oxo-dodecanoyl-[acyl-carrier protein] synthase
   a decanoyl-[acyl-carrier protein] + a malonyl-[acp] + H+ -> a 3-oxododecanoyl-[acp] + CO2 + a soluble [acyl-carrier protein]  (cytosol)
   Genes: (c2869) or (c1360) or (c1365)

18. 3-oxo-dodecanoyl-[acyl-carrier protein] reductase
   a 3-oxododecanoyl-[acp] + NADPH + H+ -> a (3R)-3-hydroxydodecanoyl-[acp] + NADP+  (cytosol)
   Genes: c1187

19. 3-hydroxydecanoyl-[acyl-carrier-protein] dehydratase
   a (3R)-3-hydroxydodecanoyl-[acp] -> a (2E)-dodec-2-enoyl-[acp] + H2O  (cytosol)
   Genes: c1090

20. trans dodec-2-enoyl-[acp] reductase
   a (2E)-dodec-2-enoyl-[acp] + NADH + H+ -> a dodecanoyl-[acp] + NAD+  (cytosol)
   Genes: c1759

21. 3-oxoacyl-[acyl-carrier-protein] synthase I
   H+ + a dodecanoyl-[acp] + a malonyl-[acp] -> a 3-oxotetradecanoyl-[acp] + CO2 + a soluble [acyl-carrier protein]  (cytosol)
   Genes: (c1360) or (c1365) or (c2869)

22. 3-oxo-meristoyl-[acyl-carrier protein] reductase
   a 3-oxotetradecanoyl-[acp] + NADPH + H+ -> a (3R)-3-hydroxytetradecanoyl-[acp] + NADP+  (cytosol)
   Genes: c1187

23. 3-hydroxydecanoyl-[acyl-carrier-protein] dehydratase
   a (3R)-3-hydroxytetradecanoyl-[acp] -> a (2E)-tetradec-2-enoyl-[acp] + H2O  (cytosol)
   Genes: c1090

24. trans tetradec-2-enoyl-[acp] reductase
   a (2E)-tetradec-2-enoyl-[acp] + NADH + H+ -> a myristoyl-[acp] + NAD+  (cytosol)
   Genes: c1759

25. 3-oxo-palmitoyl-[acyl-carrier protein] synthase
   a myristoyl-[acp] + a malonyl-[acp] + H+ -> a 3-oxohexadecanoyl-[acp] + CO2 + a soluble [acyl-carrier protein]  (cytosol)
   Genes: (c2869) or (c1360) or (c1365)

26. 3-oxo-palmitoyl-[acyl-carrier protein] reductase
   NADPH + a 3-oxohexadecanoyl-[acp] + H+ -> a (3R)-3-hydroxyhexadecanoyl-[acp] + NADP+  (cytosol)
   Genes: c1187

27. 3-hydroxydecanoyl-[acyl-carrier-protein] dehydratase
   a (3R)-3-hydroxyhexadecanoyl-[acp] -> H2O + a (2E)-hexadec-2-enoyl-[acp]  (cytosol)
   Genes: c1090

28. trans hexadecenoyl-[acp] reductase
   a (2E)-hexadec-2-enoyl-[acp] + NADH + H+ -> a palmitoyl-[acp] + NAD+  (cytosol)
   Genes: c1759

29. Long-chain-fatty-acid--CoA ligase
   palmitate + coenzyme A + ATP -> diphosphate + AMP + palmitoyl-CoA  (cytosol)
   Genes: (c2209) or (c3109)